# Peptidoglycan biosynthesis - Acinetobacter sp. WCHAc010052
KEGG pathway acwc00550
Organism: Acinetobacter sp. WCHAc010052 (Prokaryotes > Bacteria > other Gammaproteobacteria > Acinetobacter)
Derived from the reference map by orthology, which does not show that the pathway is active here.
Only part of this genome's gene assignments is listed here.
Class: Metabolism > Glycan biosynthesis and metabolism

Reactions
- UDP-N-acetyl-alpha-D-glucosamine => UDP-N-acetyl-3-(1-carboxyvinyl)-D-glucosamine. Phosphoenolpyruvate + UDP-N-acetyl-alpha-D-glucosamine <=> UDP-N-acetyl-3-(1-carboxyvinyl)-D-glucosamine + Orthophosphate (R00660, EC 2.5.1.7). Catalysed by UDP-N-acetylglucosamine 1-carboxyvinyltransferase: murA (CDG61_14045).
